Path2Models BMID000000141017: Terpenoid backbone biosynthesis
Organism: Xylella fastidiosa (strain M23)
15 reactions and 19 genes.
The model assigns no subsystems; reactions are grouped by the KEGG pathway of their KEGG reaction, so a group may be only a fragment of its pathway. Arrows are two-way because the pipeline did not curate directions.

1. 1-Deoxy-D-xylulose-5-phosphate pyruvate-lyase (carboxylating), EC 2.2.1.7
   H(+) + pyruvate + D-glyceraldehyde 3-phosphate <-> CO(2) + 1-deoxy-D-xylulose 5-phosphate(2-)  (intracellular)
   Genes: XfasM23_1378 or MetaCyc_GJJI_1412_MONOMER

2. 1-Deoxy-D-xylulose-5-phosphate isomeroreductase, EC 1.1.1.267
   H(+) + NADPH + 1-deoxy-D-xylulose 5-phosphate(2-) <-> 2-C-methyl-D-erythritol 4-phosphate(2-) + NADP(+)  (intracellular)
   Genes: XfasM23_0324 or MetaCyc_GJJI_342_MONOMER

3. CTP: 2-C-Methyl-D-erythritol 4-phosphate cytidylyltransferase, EC 2.7.7.60
   H(+) + diphosphate(3-) + 4-CDP-2-C-methyl-D-erythritol(2-) <-> H(+) + 2-C-methyl-D-erythritol 4-phosphate(2-) + CTP(3-)  (intracellular)
   Genes: XfasM23_0570 or MetaCyc_GJJI_598_MONOMER

4. dimethyallyl diphosphate:NADP+ oxidoreductase, EC 1.17.1.2
   Dimethylallyl diphosphate + H2O + NADP(+) <-> H(+) + NADPH + 1-hydroxy-2-methyl-2-(E)-butenyl 4-diphosphate  (intracellular)
   Genes: XfasM23_1519 or MetaCyc_GJJI_1554_MONOMER

5. (E)-4-hydroxy-3-methylbut-2-en-1-yl-diphosphate:oxidized ferredoxin oxidoreductase (hydrating), EC 1.17.7.1
   H(+) + 2-C-methyl-D-erythritol 2,4-cyclic diphosphate(2-) + 2 reduced ferredoxin <-> 2 oxidized ferredoxin + H2O + 1-hydroxy-2-methyl-2-(E)-butenyl 4-diphosphate  (intracellular)
   Genes: XfasM23_2062 or MetaCyc_GJJI_2106_MONOMER

6. R08210, EC 1.17.1.2
   Dimethylallyl diphosphate + H2O + NAD(+) <-> H(+) + NADH(2-) + 1-hydroxy-2-methyl-2-(E)-butenyl 4-diphosphate  (intracellular)
   Genes: XfasM23_1519

7. isopentenyl-diphosphate:NAD(P)+ oxidoreductase, EC 1.17.1.2
   H2O + NADP(+) + Isopentenyl diphosphate <-> H(+) + NADPH + 1-hydroxy-2-methyl-2-(E)-butenyl 4-diphosphate  (intracellular)
   Genes: XfasM23_1519 or MetaCyc_GJJI_1554_MONOMER

8. isopentenyl-diphosphate:NAD+ oxidoreductase, EC 1.17.1.2
   H2O + NAD(+) + Isopentenyl diphosphate <-> H(+) + NADH(2-) + 1-hydroxy-2-methyl-2-(E)-butenyl 4-diphosphate  (intracellular)
   Genes: XfasM23_1519

9. ATP:4-(Cytidine 5'-diphospho)-2-C-methyl-D-erythritol 2-phosphotransferase, EC 2.7.1.148
   H(+) + 4-CDP-2-C-methyl-D-erythritol 2-phosphate + ADP <-> 4-CDP-2-C-methyl-D-erythritol(2-) + ATP  (intracellular)
   Genes: XfasM23_2119 or MetaCyc_GJJI_2169_MONOMER

10. 2-Phospho-4-(cytidine 5'-diphospho)-2-C-methyl-D-erythritol CMP-lyase (cyclizing), EC 4.6.1.12
   4-CDP-2-C-methyl-D-erythritol 2-phosphate <-> 2-C-methyl-D-erythritol 2,4-cyclic diphosphate(2-) + CMP  (intracellular)
   Genes: XfasM23_0571 or MetaCyc_GJJI_599_MONOMER

11. Isopentenyl-diphosphate delta3-delta2-isomerase, EC 5.3.3.2
   Dimethylallyl diphosphate <-> Isopentenyl diphosphate  (intracellular)

12. GPPSYN-RXN, EC 2.5.1.1, 2.5.1.10, 2.5.1.29
   Dimethylallyl diphosphate + Isopentenyl diphosphate <-> Geranyl diphosphate + diphosphate(3-)  (intracellular)
   Genes: XfasM23_1599

13. Geranyl-diphosphate:isopentenyl-diphosphate geranyltrans-transferase, EC 2.5.1.1, 2.5.1.10, 2.5.1.29
   Geranyl diphosphate + Isopentenyl diphosphate <-> diphosphate(3-) + Farnesyl diphosphate  (intracellular)
   Genes: XfasM23_1599

14. (2E,6E)-farnesyl-diphosphate:isopentenyl-diphosphate cistransferase (adding 8 isopentenyl units), EC 2.5.1.31
   Farnesyl diphosphate + 8 Isopentenyl diphosphate <-> 8 diphosphate(3-) + Undecaprenyl diphosphate  (intracellular)
   Genes: XfasM23_0326 or MetaCyc_GJJI_1429_MONOMER or MetaCyc_GJJI_344_MONOMER

15. (2E,6E)-farnesyl-diphosphate:isopentenyl-diphosphate farnesyltranstransferase (adding 5 isopentenyl units), EC 2.5.1.90
   Farnesyl diphosphate + 5 Isopentenyl diphosphate <-> 5 diphosphate(3-) + all-trans-Octaprenyl diphosphate  (intracellular)
   Genes: XfasM23_0657

Genes: XfasM23_1378, MetaCyc_GJJI_1412_MONOMER, XfasM23_0324, MetaCyc_GJJI_342_MONOMER, XfasM23_0570, MetaCyc_GJJI_598_MONOMER, XfasM23_2119, MetaCyc_GJJI_2169_MONOMER, XfasM23_0571, MetaCyc_GJJI_599_MONOMER, XfasM23_2062, MetaCyc_GJJI_2106_MONOMER, XfasM23_1519, MetaCyc_GJJI_1554_MONOMER, XfasM23_1599, XfasM23_0326, MetaCyc_GJJI_1429_MONOMER, MetaCyc_GJJI_344_MONOMER, XfasM23_0657